Retinol metabolism in Fructilactobacillus fructivorans
Subsystem of Lactobacillus fructivorans strain ATCC 27394 (Tjmoutinho/Lactobacillus), a genome-scale metabolic model of Fructilactobacillus fructivorans. It holds 4 reactions and 5 genes.
The model file names no subsystems; reactions are grouped by the subsystem or pathway that their identifiers have in BiGG, VMH, KEGG or MetaCyc, so a group may be only a fragment of its pathway.

- Palmitoyl-CoA + Retinol <=> CoA + Retinol palmitate in the cytosol. Palmitoyl-CoA:retinol O-acyltransferase (EC 2.3.1.76), encoded by 1614_._11_._peg_._1005.
- Retinol + Acyl-CoA <=> CoA + H+ + Retinyl ester in the cytosol. Acyl-CoA:retinol O-acyltransferase (EC 2.3.1.76), encoded by 1614_._11_._peg_._1005.
- NAD + Retinol <=> NADH + H+ + Retinal in the cytosol. Retinol:NAD+ oxidoreductase (EC 1.1.1.1, 1.1.1.105), encoded by 1614_._11_._peg_._1149 or 1614_._11_._peg_._4 or 1614_._11_._peg_._516 or 1614_._11_._peg_._821.
- Palmitoyl-CoA + 11-cis-Retinol <=> CoA + 11-cis-Retinyl palmitate in the cytosol. Palmitoyl-CoA:retinol O-acyltransferase (EC 2.3.1.76), encoded by 1614_._11_._peg_._1005.